Transporters pathway in Lactiplantibacillus plantarum WCFS1 (part 2 of 2)
Subsystem of model_Lplantarum_sampler (BioSystemsUM/merlinv4_paper), a genome-scale metabolic model of Lactiplantibacillus plantarum WCFS1. It holds 207 reactions and 112 genes.

- O-Succinyl-L-homoserine [outside] + H+ [outside] → H+ [inside] + O-Succinyl-L-homoserine [inside]. 1.0 O-Succinyl-L-homoserine (out) + 1.0 H+ (out) => 1.0 H+ (in) + 1.0 O-Succinyl-L-homoserine (in), encoded by lp_3278 or lp_1722 or lp_1120 or lp_1008 or lp_0861.
- L-Homocysteine [outside] + H+ [outside] → H+ [inside] + L-Homocysteine [inside]. 1.0 L-Homocysteine (out) + 1.0 H+ (out) => 1.0 L-Homocysteine (in) + 1.0 H+ (in), encoded by lp_3278 or lp_1722 or lp_1120 or lp_1008 or lp_0861.
- Molybdate [inside] ⇌ Molybdate [outside]. 1.0 Molybdate (in) <=> 1.0 Molybdate (out), encoded by lp_2027.
- H+ [outside] + L-Aspartate 4-semialdehyde [outside] → H+ [inside] + L-Aspartate 4-semialdehyde [inside]. 1.0 L-Aspartate 4-semialdehyde (out) + 1.0 H+ (out) => 1.0 H+ (in) + 1.0 L-Aspartate 4-semialdehyde (in), encoded by lp_3278 or lp_1722 or lp_1120 or lp_1008 or lp_0861.
- 2 Diphosphate [inside] + H+ [outside] → H+ [inside] + 2 Diphosphate [outside]. 2.0 Diphosphate (in) + 1.0 H+ (out) => 2.0 Diphosphate (out) + 1.0 H+ (in), encoded by lp_0794.
- H2O [inside] + ATP [inside] + L-Serine [outside] → ADP [inside] + L-Serine [inside] + Orthophosphate [inside]. 1.0 H2O (in) + 1.0 ATP (in) + 1.0 L-Serine (out) => 1.0 ADP (in) + 1.0 Orthophosphate (in) + 1.0 L-Serine (in), encoded by (lp_2982 and lp_2983 and lp_2981 and lp_2984 and lp_2985) or (lp_1264 and lp_1263 and lp_0200 and lp_1262 and lp_1265) or (lp_1261 and lp_1264 and lp_1263 and lp_0201 and lp_1262 and lp_1265).
- H+ [outside] + 4-Aminobutanoate [outside] → H+ [inside] + 4-Aminobutanoate [inside]. 1.0 4-Aminobutanoate (out) + 1.0 H+ (out) => 1.0 H+ (in) + 1.0 4-Aminobutanoate (in), encoded by lp_1297.
- D-Aspartate [outside] + H+ [outside] → H+ [inside] + D-Aspartate [inside]. 1.0 D-Aspartate (out) + 1.0 H+ (out) => 1.0 D-Aspartate (in) + 1.0 H+ (in), encoded by lp_3278 or lp_1722 or lp_1120 or lp_1008 or lp_0861.
- 3,4-Dihydroxy-L-phenylalanine [outside] + H+ [outside] → H+ [inside] + 3,4-Dihydroxy-L-phenylalanine [inside]. 1.0 3,4-Dihydroxy-L-phenylalanine (out) + 1.0 H+ (out) => 1.0 3,4-Dihydroxy-L-phenylalanine (in) + 1.0 H+ (in), encoded by lp_3278 or lp_1722 or lp_1120 or lp_1008 or lp_0861.
- Selenate [inside] ⇌ Selenate [outside]. 1.0 Selenate (in) <=> 1.0 Selenate (out), encoded by lp_2027.
- 2 Superoxide [inside] + H+ [outside] → H+ [inside] + 2 Superoxide [outside]. 2.0 Superoxide (in) + 1.0 H+ (out) => 1.0 H+ (in) + 2.0 Superoxide (out), encoded by lp_0794.
- Superoxide [inside] ⇌ Superoxide [outside]. 1.0 Superoxide (in) <=> 1.0 Superoxide (out), encoded by lp_2027.
- H+ [outside] + D-Alanine [outside] → H+ [inside] + D-Alanine [inside]. 1.0 D-Alanine (out) + 1.0 H+ (out) => 1.0 D-Alanine (in) + 1.0 H+ (in), encoded by lp_3278 or lp_1722 or lp_1120 or lp_1008 or lp_3339 or lp_0861.
- L-Ornithine [outside] + H+ [outside] → H+ [inside] + L-Ornithine [inside]. 1.0 L-Ornithine (out) + 1.0 H+ (out) => 1.0 H+ (in) + 1.0 L-Ornithine (in), encoded by lp_3278 or lp_1722 or lp_1120 or lp_1008 or lp_0861.
- H+ [outside] + L-Tyrosine [outside] → H+ [inside] + L-Tyrosine [inside]. 1.0 L-Tyrosine (out) + 1.0 H+ (out) => 1.0 H+ (in) + 1.0 L-Tyrosine (in), encoded by lp_3278 or lp_1722 or lp_1120 or lp_1008 or lp_0888 or lp_0861.
- Phosphoenolpyruvate [inside] + alpha,alpha-Trehalose [outside] → Pyruvate [inside] + alpha,alpha'-Trehalose 6-phosphate [inside]. 1.0 Phosphoenolpyruvate (in) + 1.0 alpha,alpha-Trehalose (out) => 1.0 Pyruvate (in) + 1.0 alpha,alpha'-Trehalose 6-phosphate (in), encoded by (lp_0576 and lp_0577 and lp_0575 and lp_1274 and lp_1274) or (lp_0185 and lp_1274 and lp_1274).
- L-Lysine [outside] + H+ [outside] → H+ [inside] + L-Lysine [inside]. 1.0 L-Lysine (out) + 1.0 H+ (out) => 1.0 H+ (in) + 1.0 L-Lysine (in), encoded by lp_3278 or lp_1722 or lp_1120 or lp_1297 or lp_1008 or lp_0861.
- Nickel(2+) [inside] ⇌ Nickel(2+) [outside]. 1.0 Nickel(2+) (in) <=> 1.0 Nickel(2+) (out), encoded by lp_2027.
- N-Acetyl-L-2-amino-6-oxopimelate [outside] + H+ [outside] → N-Acetyl-L-2-amino-6-oxopimelate [inside] + H+ [inside]. 1.0 N-Acetyl-L-2-amino-6-oxopimelate (out) + 1.0 H+ (out) => 1.0 N-Acetyl-L-2-amino-6-oxopimelate (in) + 1.0 H+ (in), encoded by lp_3278 or lp_1722 or lp_1120 or lp_1008 or lp_0861.
- H+ [outside] + L-Serine [outside] → H+ [inside] + L-Serine [inside]. 1.0 L-Serine (out) + 1.0 H+ (out) => 1.0 H+ (in) + 1.0 L-Serine (in), encoded by lp_3278 or lp_1722 or lp_1120 or lp_1008 or lp_3339 or lp_0888 or lp_0861.
- (S)-Malate [inside] → (S)-Malate [outside]. 1.0 (S)-Malate (in) => 1.0 (S)-Malate (out), encoded by lp_1119 or lp_0594.
- L-Histidine [outside] + H+ [outside] → H+ [inside] + L-Histidine [inside]. 1.0 L-Histidine (out) + 1.0 H+ (out) => 1.0 L-Histidine (in) + 1.0 H+ (in), encoded by lp_3278 or lp_1722 or lp_1120 or lp_2240 or lp_1008 or lp_0888 or lp_0861.
- Phosphoenolpyruvate [inside] + beta-D-Glucose [outside] → beta-D-Glucose 6-phosphate [inside] + Pyruvate [inside]. 1.0 Phosphoenolpyruvate (in) + 1.0 beta-D-Glucose (out) => 1.0 Pyruvate (in) + 1.0 beta-D-Glucose 6-phosphate (in), encoded by (lp_0576 and lp_0577 and lp_0575 and lp_1274 and lp_1274) or (lp_3527 and lp_1274 and lp_1274) or (lp_0185 and lp_1274 and lp_1274) or (lp_2531 and lp_1274 and lp_1274).
- H2O [inside] + ATP [inside] + L-Asparagine [outside] → L-Asparagine [inside] + ADP [inside] + Orthophosphate [inside]. 1.0 H2O (in) + 1.0 ATP (in) + 1.0 L-Asparagine (out) => 1.0 L-Asparagine (in) + 1.0 ADP (in) + 1.0 Orthophosphate (in), encoded by (lp_1264 and lp_1263 and lp_0200 and lp_1262 and lp_1265) or (lp_1261 and lp_1264 and lp_1263 and lp_0201 and lp_1262 and lp_1265).
- meso-2,6-Diaminoheptanedioate [outside] + H+ [outside] → meso-2,6-Diaminoheptanedioate [inside] + H+ [inside]. 1.0 meso-2,6-Diaminoheptanedioate (out) + 1.0 H+ (out) => 1.0 meso-2,6-Diaminoheptanedioate (in) + 1.0 H+ (in), encoded by lp_3278 or lp_1722 or lp_1120 or lp_1008 or lp_0861.
- D-Serine [outside] + H+ [outside] → D-Serine [inside] + H+ [inside]. 1.0 D-Serine (out) + 1.0 H+ (out) => 1.0 H+ (in) + 1.0 D-Serine (in), encoded by lp_3278 or lp_1722 or lp_1120 or lp_1008 or lp_3339 or lp_0861.
- D-Serine [outside] + H+ [outside] ⇌ D-Serine [inside] + H+ [inside]. 1.0 D-Serine (out) + 1.0 H+ (out) <=> 1.0 H+ (in) + 1.0 D-Serine (in), encoded by lp_2240 or lp_1811.
- Phosphoenolpyruvate [inside] + beta-D-Glucose [outside] → D-Glucose 1-phosphate [inside] + Pyruvate [inside]. 1.0 Phosphoenolpyruvate (in) + 1.0 beta-D-Glucose (out) => 1.0 Pyruvate (in) + 1.0 D-Glucose 1-phosphate (in), encoded by (lp_0576 and lp_0577 and lp_0575 and lp_1274 and lp_1274) or (lp_2531 and lp_1274 and lp_1274).
- ADP [inside] + H+ [outside] → H+ [inside] + ADP [outside]. 1.0 ADP (in) + 1.0 H+ (out) => 1.0 H+ (in) + 1.0 ADP (out), encoded by lp_0455.
- H+ [outside] + LL-2,6-Diaminoheptanedioate [outside] → H+ [inside] + LL-2,6-Diaminoheptanedioate [inside]. 1.0 LL-2,6-Diaminoheptanedioate (out) + 1.0 H+ (out) => 1.0 LL-2,6-Diaminoheptanedioate (in) + 1.0 H+ (in), encoded by lp_3278 or lp_1722 or lp_1120 or lp_1008 or lp_0861.
- H+ [outside] + myo-Inositol [outside] → H+ [inside] + myo-Inositol [inside]. 1.0 myo-Inositol (out) + 1.0 H+ (out) => 1.0 myo-Inositol (in) + 1.0 H+ (in), encoded by lp_3604 or lp_3611.
- Phosphoenolpyruvate [inside] + alpha-D-Glucose [outside] → D-Glucose 6-phosphate [inside] + Pyruvate [inside]. 1.0 Phosphoenolpyruvate (in) + 1.0 alpha-D-Glucose (out) => 1.0 Pyruvate (in) + 1.0 D-Glucose 6-phosphate (in), encoded by (lp_0576 and lp_0577 and lp_0575 and lp_1274 and lp_1274) or (lp_0185 and lp_1274 and lp_1274).
- H+ [outside] + 4-Phospho-L-aspartate [outside] → H+ [inside] + 4-Phospho-L-aspartate [inside]. 1.0 4-Phospho-L-aspartate (out) + 1.0 H+ (out) => 1.0 4-Phospho-L-aspartate (in) + 1.0 H+ (in), encoded by lp_3278 or lp_1722 or lp_1120 or lp_1008 or lp_0861.
- H+ [outside] + 2 Orthophosphate [inside] → H+ [inside] + 2 Orthophosphate [outside]. 2.0 Orthophosphate (in) + 1.0 H+ (out) => 1.0 H+ (in) + 2.0 Orthophosphate (out), encoded by lp_0794.
- 2 Selenate [inside] + H+ [outside] → H+ [inside] + 2 Selenate [outside]. 2.0 Selenate (in) + 1.0 H+ (out) => 2.0 Selenate (out) + 1.0 H+ (in), encoded by lp_0794.
- H2O [inside] + L-Histidine [outside] + ATP [inside] → ADP [inside] + L-Histidine [inside] + Orthophosphate [inside]. 1.0 H2O (in) + 1.0 L-Histidine (out) + 1.0 ATP (in) => 1.0 L-Histidine (in) + 1.0 ADP (in) + 1.0 Orthophosphate (in), encoded by (lp_1261 and lp_1264 and lp_1263 and lp_0201 and lp_1262 and lp_1265) or (lp_1264 and lp_1263 and lp_0200 and lp_1262 and lp_1265) or (lp_0802 and lp_2110).
- beta-D-Glucose [outside] → beta-D-Glucose [inside]. 1.0 beta-D-Glucose (out) => 1.0 beta-D-Glucose (in), encoded by lp_3557 or lp_3596.
- beta-D-Glucose [outside] ⇌ beta-D-Glucose [inside]. 1.0 beta-D-Glucose (out) <=> 1.0 beta-D-Glucose (in), encoded by lp_2503.
- L-Aspartate [outside] + 4 H+ [outside] → L-Aspartate [inside] + 4 H+ [inside]. 1.0 L-Aspartate (out) + 4.0 H+ (out) => 1.0 L-Aspartate (in) + 4.0 H+ (in), encoded by lp_2818.
- Orthophosphate [inside] ⇌ Orthophosphate [outside]. 1.0 Orthophosphate (in) <=> 1.0 Orthophosphate (out), encoded by lp_2027.
- Phosphoenolpyruvate [inside] + Lactose [outside] → Pyruvate [inside] + Lactose 6'-phosphate [inside]. 1.0 Phosphoenolpyruvate (in) + 1.0 Lactose (out) => 1.0 Pyruvate (in) + 1.0 Lactose 6'-phosphate (in), encoded by lp_2097 and lp_1274 and lp_1274.
- Riboflavin [inside] + H+ [outside] → H+ [inside] + Riboflavin [outside]. 1.0 Riboflavin (in) + 1.0 H+ (out) => 1.0 Riboflavin (out) + 1.0 H+ (in), encoded by lp_0348 or lp_0280.
- H+ [outside] + Glycine [outside] → Glycine [inside] + H+ [inside]. 1.0 Glycine (out) + 1.0 H+ (out) => 1.0 Glycine (in) + 1.0 H+ (in), encoded by lp_3278 or lp_1722 or lp_1120 or lp_1008 or lp_3339 or lp_0861.
- H2O [inside] + ATP [inside] + L-Methionine [outside] → L-Methionine [inside] + ADP [inside] + Orthophosphate [inside]. 1.0 L-Methionine (out) + 1.0 H2O (in) + 1.0 ATP (in) => 1.0 ADP (in) + 1.0 Orthophosphate (in) + 1.0 L-Methionine (in), encoded by (lp_1264 and lp_1263 and lp_0200 and lp_1262 and lp_1265) or (lp_1261 and lp_1264 and lp_1263 and lp_0201 and lp_1262 and lp_1265) or (lp_2350 and lp_2351 and lp_2352).
- Raffinose [outside] → Raffinose [inside]. 1.0 Raffinose (out) => 1.0 Raffinose (in), encoded by lp_3468 or lp_3486.
- (R)-Lactate [outside] → (R)-Lactate [inside]. 1.0 (R)-Lactate (out) => 1.0 (R)-Lactate (in), encoded by lp_0108.
- Lactose [outside] → Lactose [inside]. 1.0 Lactose (out) => 1.0 Lactose (in), encoded by lp_3486.
- Phosphoenolpyruvate [inside] + D-Glucose [outside] → beta-D-Glucose 1-phosphate [inside] + Pyruvate [inside]. 1.0 Phosphoenolpyruvate (in) + 1.0 D-Glucose (out) => 1.0 beta-D-Glucose 1-phosphate (in) + 1.0 Pyruvate (in), encoded by (lp_0576 and lp_0577 and lp_0575 and lp_1274 and lp_1274) or (lp_2531 and lp_1274 and lp_1274).
- 4-Amino-5-hydroxymethyl-2-methylpyrimidine [outside] + H+ [outside] → 4-Amino-5-hydroxymethyl-2-methylpyrimidine [inside] + H+ [inside]. 1.0 4-Amino-5-hydroxymethyl-2-methylpyrimidine (out) + 1.0 H+ (out) => 1.0 4-Amino-5-hydroxymethyl-2-methylpyrimidine (in) + 1.0 H+ (in), encoded by lp_0116.
- Nicotinate [outside] → Nicotinate [inside]. 1.0 Nicotinate (out) => 1.0 Nicotinate (in), encoded by lp_2514.
- Phosphoenolpyruvate [inside] + D-Glucose [outside] → D-Glucose 6-phosphate [inside] + Pyruvate [inside]. 1.0 Phosphoenolpyruvate (in) + 1.0 D-Glucose (out) => 1.0 Pyruvate (in) + 1.0 D-Glucose 6-phosphate (in), encoded by (lp_0576 and lp_0577 and lp_0575 and lp_1274 and lp_1274) or (lp_3527 and lp_1274 and lp_1274) or (lp_0185 and lp_1274 and lp_1274) or (lp_2531 and lp_1274 and lp_1274).
- H+ [outside] + 2 Molybdate [inside] → H+ [inside] + 2 Molybdate [outside]. 2.0 Molybdate (in) + 1.0 H+ (out) => 2.0 Molybdate (out) + 1.0 H+ (in), encoded by lp_0794.
- H2O [inside] + ATP [inside] + L-Tyrosine [outside] → ADP [inside] + L-Tyrosine [inside] + Orthophosphate [inside]. 1.0 H2O (in) + 1.0 ATP (in) + 1.0 L-Tyrosine (out) => 1.0 ADP (in) + 1.0 Orthophosphate (in) + 1.0 L-Tyrosine (in), encoded by (lp_1264 and lp_1263 and lp_0200 and lp_1262 and lp_1265) or (lp_1261 and lp_1264 and lp_1263 and lp_0201 and lp_1262 and lp_1265).
- H2O [inside] + ATP [inside] + L-Tryptophan [outside] → ADP [inside] + Orthophosphate [inside] + L-Tryptophan [inside]. 1.0 H2O (in) + 1.0 ATP (in) + 1.0 L-Tryptophan (out) => 1.0 ADP (in) + 1.0 Orthophosphate (in) + 1.0 L-Tryptophan (in), encoded by (lp_1264 and lp_1263 and lp_0200 and lp_1262 and lp_1265) or (lp_1261 and lp_1264 and lp_1263 and lp_0201 and lp_1262 and lp_1265) or (lp_2542 and lp_2543 and lp_2541).
- Adenine [outside] + H+ [outside] → H+ [inside] + Adenine [inside]. 1.0 Adenine (out) + 1.0 H+ (out) => 1.0 Adenine (in) + 1.0 H+ (in), encoded by lp_0848.
- L-Glutamine [outside] + H+ [outside] → H+ [inside] + L-Glutamine [inside]. 1.0 L-Glutamine (out) + 1.0 H+ (out) => 1.0 H+ (in) + 1.0 L-Glutamine (in), encoded by lp_3278 or lp_1722 or lp_1120 or lp_1008 or lp_0861.
- H+ [outside] + Hypoxanthine [outside] → H+ [inside] + Hypoxanthine [inside]. 1.0 Hypoxanthine (out) + 1.0 H+ (out) => 1.0 Hypoxanthine (in) + 1.0 H+ (in), encoded by lp_0848 or lp_2712.
- H+ [outside] + 2 Hydrochloric acid [inside] → H+ [inside] + 2 Hydrochloric acid [outside]. 2.0 Hydrochloric acid (in) + 1.0 H+ (out) => 1.0 H+ (in) + 2.0 Hydrochloric acid (out), encoded by lp_0794.
- H+ [inside] + 2 Hydrochloric acid [outside] → H+ [outside] + 2 Hydrochloric acid [inside]. 1.0 H+ (in) + 2.0 Hydrochloric acid (out) => 2.0 Hydrochloric acid (in) + 1.0 H+ (out), encoded by lp_0794.
- Hydrochloric acid [inside] ⇌ Hydrochloric acid [outside]. 1.0 Hydrochloric acid (in) <=> 1.0 Hydrochloric acid (out), encoded by lp_2027.
- H2O [inside] + L-Proline [outside] + ATP [inside] → ADP [inside] + L-Proline [inside] + Orthophosphate [inside]. 1.0 H2O (in) + 1.0 ATP (in) + 1.0 L-Proline (out) => 1.0 L-Proline (in) + 1.0 ADP (in) + 1.0 Orthophosphate (in), encoded by (lp_0368 and lp_0367) or (lp_1264 and lp_1263 and lp_0200 and lp_1262 and lp_1265) or (lp_1261 and lp_1264 and lp_1263 and lp_0201 and lp_1262 and lp_1265).
- L-Proline [outside] + H+ [outside] ⇌ H+ [inside] + L-Proline [inside]. 1.0 L-Proline (out) + 1.0 H+ (out) <=> 1.0 L-Proline (in) + 1.0 H+ (in), encoded by lp_0120 or lp_1811.
- H2O [inside] + ATP [inside] + L-Proline [inside] → L-Proline [outside] + ADP [inside] + Orthophosphate [inside]. 1.0 H2O (in) + 1.0 L-Proline (in) + 1.0 ATP (in) => 1.0 L-Proline (out) + 1.0 ADP (in) + 1.0 Orthophosphate (in), encoded by lp_0368 and lp_0367.
- L-Proline [outside] + H+ [outside] → H+ [inside] + L-Proline [inside]. 1.0 L-Proline (out) + 1.0 H+ (out) => 1.0 L-Proline (in) + 1.0 H+ (in), encoded by lp_3278 or lp_1722 or lp_1120 or lp_1297 or lp_1008 or lp_0861.
- Deoxyribose [inside] → Deoxyribose [outside]. 1.0 Deoxyribose (in) => 1.0 Deoxyribose (out), encoded by lp_0498.
- Deoxyribose [outside] → Deoxyribose [inside]. 1.0 Deoxyribose (out) => 1.0 Deoxyribose (in), encoded by lp_0498.
- L-Cysteine [outside] + H+ [outside] → H+ [inside] + L-Cysteine [inside]. 1.0 L-Cysteine (out) + 1.0 H+ (out) => 1.0 L-Cysteine (in) + 1.0 H+ (in), encoded by lp_3278 or lp_1722 or lp_1120 or lp_1008 or lp_3339 or lp_0861.
- H2O [inside] + ATP [inside] + L-Cysteine [inside] → ADP [inside] + L-Cysteine [outside] + Orthophosphate [inside]. 1.0 H2O (in) + 1.0 L-Cysteine (in) + 1.0 ATP (in) => 1.0 L-Cysteine (out) + 1.0 ADP (in) + 1.0 Orthophosphate (in), encoded by lp_1129 and lp_1128.
- H2O [inside] + ATP [inside] + L-Cysteine [outside] → ADP [inside] + L-Cysteine [inside] + Orthophosphate [inside]. 1.0 L-Cysteine (out) + 1.0 H2O (in) + 1.0 ATP (in) => 1.0 L-Cysteine (in) + 1.0 ADP (in) + 1.0 Orthophosphate (in), encoded by (lp_1264 and lp_1263 and lp_0200 and lp_1262 and lp_1265) or (lp_1261 and lp_1264 and lp_1263 and lp_0201 and lp_1262 and lp_1265).
- Glycerone [inside] → Glycerone [outside]. 1.0 Glycerone (in) => 1.0 Glycerone (out), encoded by lp_0171 or lp_3436 or lp_3463 or lp_0372 or lp_1175.
- Glycerone [outside] → Glycerone [inside]. 1.0 Glycerone (out) => 1.0 Glycerone (in), encoded by lp_0108 or lp_3596.
- 2 Sulfate [inside] + H+ [outside] → H+ [inside] + 2 Sulfate [outside]. 2.0 Sulfate (in) + 1.0 H+ (out) => 2.0 Sulfate (out) + 1.0 H+ (in), encoded by lp_0794.
- Sulfate [outside] + H+ [outside] → H+ [inside] + Sulfate [inside]. 1.0 Sulfate (out) + 1.0 H+ (out) => 1.0 H+ (in) + 1.0 Sulfate (in), encoded by lp_1385.
- Sulfate [inside] ⇌ Sulfate [outside]. 1.0 Sulfate (in) <=> 1.0 Sulfate (out), encoded by lp_2027.
- alpha-L-Rhamnose [inside] → alpha-L-Rhamnose [outside]. 1.0 alpha-L-Rhamnose (in) => 1.0 alpha-L-Rhamnose (out), encoded by lp_3596.
- alpha-L-Rhamnose [outside] → alpha-L-Rhamnose [inside]. 1.0 alpha-L-Rhamnose (out) => 1.0 alpha-L-Rhamnose (in), encoded by lp_3596.
- Glycerol [inside] → Glycerol [outside]. 1.0 Glycerol (in) => 1.0 Glycerol (out), encoded by lp_0171 or lp_3436 or lp_3463 or lp_0372 or lp_1175.
- Glycerol [outside] → Glycerol [inside]. 1.0 Glycerol (out) => 1.0 Glycerol (in), encoded by lp_3436 or lp_0108 or lp_3596.
- H2O [inside] + D-Alanyl-D-alanine [outside] + ATP [inside] → D-Alanyl-D-alanine [inside] + ADP [inside] + Orthophosphate [inside]. 1.0 H2O (in) + 1.0 ATP (in) + 1.0 D-Alanyl-D-alanine (out) => 1.0 ADP (in) + 1.0 Orthophosphate (in) + 1.0 D-Alanyl-D-alanine (in), encoded by lp_1261 and lp_1264 and lp_1263 and lp_0201 and lp_1262 and lp_1265.
- H2O [inside] + D-Alanyl-D-alanine [inside] + ATP [inside] → D-Alanyl-D-alanine [outside] + ADP [inside] + Orthophosphate [inside]. 1.0 H2O (in) + 1.0 ATP (in) + 1.0 D-Alanyl-D-alanine (in) => 1.0 ADP (in) + 1.0 Orthophosphate (in) + 1.0 D-Alanyl-D-alanine (out), encoded by (lp_3647 and lp_2893) or (lp_2893 and lp_2894).
- H2O [inside] + gamma-L-Glutamyl-L-cysteine [inside] + ATP [inside] → gamma-L-Glutamyl-L-cysteine [outside] + ADP [inside] + Orthophosphate [inside]. 1.0 H2O (in) + 1.0 gamma-L-Glutamyl-L-cysteine (in) + 1.0 ATP (in) => 1.0 gamma-L-Glutamyl-L-cysteine (out) + 1.0 ADP (in) + 1.0 Orthophosphate (in), encoded by (lp_3647 and lp_2893) or (lp_2893 and lp_2894).
- H2O [inside] + gamma-L-Glutamyl-L-cysteine [outside] + ATP [inside] → ADP [inside] + gamma-L-Glutamyl-L-cysteine [inside] + Orthophosphate [inside]. 1.0 H2O (in) + 1.0 gamma-L-Glutamyl-L-cysteine (out) + 1.0 ATP (in) => 1.0 gamma-L-Glutamyl-L-cysteine (in) + 1.0 ADP (in) + 1.0 Orthophosphate (in), encoded by lp_1261 and lp_1264 and lp_1263 and lp_0201 and lp_1262 and lp_1265.
- H2O [inside] + ATP [inside] + Fe2+ [inside] → ADP [inside] + Orthophosphate [inside] + Fe2+ [outside]. 1.0 H2O (in) + 1.0 ATP (in) + 1.0 Fe2+ (in) => 1.0 Fe2+ (out) + 1.0 ADP (in) + 1.0 Orthophosphate (in), encoded by lp_3225 and lp_3224.
- Fe2+ [inside] ⇌ Fe2+ [outside]. 1.0 Fe2+ (in) <=> 1.0 Fe2+ (out), encoded by lp_3359 or lp_3360 or lp_2027.
- H2O [inside] + ATP [inside] + Fe2+ [outside] → ADP [inside] + Fe2+ [inside] + Orthophosphate [inside]. 1.0 H2O (in) + 1.0 Fe2+ (out) + 1.0 ATP (in) => 1.0 ADP (in) + 1.0 Orthophosphate (in) + 1.0 Fe2+ (in), encoded by lp_1097 and lp_1095 and lp_1096.
- H2O [inside] + H+ [inside] + ATP [inside] + Fe2+ [outside] → ADP [inside] + H+ [outside] + Fe2+ [inside] + Orthophosphate [inside]. 1.0 H2O (in) + 1.0 Fe2+ (out) + 1.0 ATP (in) + 1.0 H+ (in) => 1.0 ADP (in) + 1.0 Orthophosphate (in) + 1.0 H+ (out) + 1.0 Fe2+ (in), encoded by lp_3327.
- H2O [inside] + Phosphatidylglycerol [outside] + ATP [inside] → Phosphatidylglycerol [inside] + ADP [inside] + Orthophosphate [inside]. 1.0 H2O (in) + 1.0 ATP (in) + 1.0 Phosphatidylglycerol (out) => 1.0 ADP (in) + 1.0 Orthophosphate (in) + 1.0 Phosphatidylglycerol (in), encoded by lp_1327.
- H2O [inside] + Phosphatidylglycerol [inside] + ATP [inside] → Phosphatidylglycerol [outside] + ADP [inside] + Orthophosphate [inside]. 1.0 H2O (in) + 1.0 ATP (in) + 1.0 Phosphatidylglycerol (in) => 1.0 ADP (in) + 1.0 Orthophosphate (in) + 1.0 Phosphatidylglycerol (out), encoded by lp_2497.
- H2O [inside] + Phosphatidylglycerol [outside] + ATP [inside] → Phosphatidylglycerol [inside] + ADP [inside] + Orthophosphate [inside]. 1.0 H2O (in) + 1.0 ATP (in) + 1.0 Phosphatidylglycerol (out) => 1.0 ADP (in) + 1.0 Orthophosphate (in) + 1.0 Phosphatidylglycerol (in), encoded by lp_1327.
- H2O [inside] + Phosphatidylglycerol [outside] + ATP [inside] → Phosphatidylglycerol [inside] + ADP [inside] + Orthophosphate [inside]. 1.0 H2O (in) + 1.0 ATP (in) + 1.0 Phosphatidylglycerol (out) => 1.0 ADP (in) + 1.0 Orthophosphate (in) + 1.0 Phosphatidylglycerol (in), encoded by lp_1327.
- beta-L-Rhamnose [outside] → beta-L-Rhamnose [inside]. 1.0 beta-L-Rhamnose (out) => 1.0 beta-L-Rhamnose (in), encoded by lp_3596.
- beta-L-Rhamnose [inside] → beta-L-Rhamnose [outside]. 1.0 beta-L-Rhamnose (in) => 1.0 beta-L-Rhamnose (out), encoded by lp_3596.
- L-Threonine [inside] + H+ [outside] ⇌ H+ [inside] + L-Threonine [outside]. 1.0 L-Threonine (in) + 1.0 H+ (out) <=> 1.0 H+ (in) + 1.0 L-Threonine (out), encoded by lp_0068.
- H2O [inside] + ATP [inside] + L-Threonine [outside] → L-Threonine [inside] + ADP [inside] + Orthophosphate [inside]. 1.0 H2O (in) + 1.0 ATP (in) + 1.0 L-Threonine (out) => 1.0 L-Threonine (in) + 1.0 ADP (in) + 1.0 Orthophosphate (in), encoded by (lp_2982 and lp_2983 and lp_2981 and lp_2984 and lp_2985) or (lp_1264 and lp_1263 and lp_0200 and lp_1262 and lp_1265) or (lp_1261 and lp_1264 and lp_1263 and lp_0201 and lp_1262 and lp_1265).
- H+ [outside] + L-Threonine [outside] → L-Threonine [inside] + H+ [inside]. 1.0 L-Threonine (out) + 1.0 H+ (out) => 1.0 L-Threonine (in) + 1.0 H+ (in), encoded by lp_3278 or lp_1722 or lp_1120 or lp_1008 or lp_3339 or lp_0888 or lp_0861.
- D-Xylose [inside] → D-Xylose [outside]. 1.0 D-Xylose (in) => 1.0 D-Xylose (out), encoded by lp_3557.
- D-Xylose [outside] → D-Xylose [inside]. 1.0 D-Xylose (out) => 1.0 D-Xylose (in), encoded by lp_3557.
- D-Xylose [outside] + H+ [outside] → H+ [inside] + D-Xylose [inside]. 1.0 D-Xylose (out) + 1.0 H+ (out) => 1.0 D-Xylose (in) + 1.0 H+ (in), encoded by lp_3604.
- S-Methyl-L-methionine [inside] + H+ [inside] → S-Methyl-L-methionine [outside] + H+ [outside]. 1.0 S-Methyl-L-methionine (in) + 1.0 H+ (in) => 1.0 S-Methyl-L-methionine (out) + 1.0 H+ (out), encoded by lp_1297 or lp_1008.
- S-Methyl-L-methionine [outside] + H+ [outside] → S-Methyl-L-methionine [inside] + H+ [inside]. 1.0 S-Methyl-L-methionine (out) + 1.0 H+ (out) => 1.0 S-Methyl-L-methionine (in) + 1.0 H+ (in), encoded by lp_1297 or lp_1008.
- H2O [inside] + ATP [inside] + Cys-Gly [inside] → ADP [inside] + Orthophosphate [inside] + Cys-Gly [outside]. 1.0 H2O (in) + 1.0 Cys-Gly (in) + 1.0 ATP (in) => 1.0 Cys-Gly (out) + 1.0 ADP (in) + 1.0 Orthophosphate (in), encoded by (lp_3647 and lp_2893) or (lp_2893 and lp_2894).
- H2O [inside] + ATP [inside] + Cys-Gly [outside] → ADP [inside] + Cys-Gly [inside] + Orthophosphate [inside]. 1.0 H2O (in) + 1.0 Cys-Gly (out) + 1.0 ATP (in) => 1.0 Cys-Gly (in) + 1.0 ADP (in) + 1.0 Orthophosphate (in), encoded by lp_1261 and lp_1264 and lp_1263 and lp_0201 and lp_1262 and lp_1265.
- L-Rhamnose [inside] → L-Rhamnose [outside]. 1.0 L-Rhamnose (in) => 1.0 L-Rhamnose (out), encoded by lp_3596.
- L-Rhamnose [outside] → L-Rhamnose [inside]. 1.0 L-Rhamnose (out) => 1.0 L-Rhamnose (in), encoded by lp_3596.
- L-Arabinose [inside] → L-Arabinose [outside]. 1.0 L-Arabinose (in) => 1.0 L-Arabinose (out), encoded by lp_3557.
- L-Arabinose [outside] → L-Arabinose [inside]. 1.0 L-Arabinose (out) => 1.0 L-Arabinose (in), encoded by lp_3557.